One subsystem of Gut microbiome atlas model msp_0172, a genome-scale metabolic model of Ruthenibacterium lactatiformans (metagenomic species pangenome msp_0172): 22 reactions.
The model file names no subsystems; reactions are grouped by the subsystem or pathway that their identifiers have in BiGG, VMH, KEGG or MetaCyc, so a group may be only a fragment of its pathway.

1. GTP:oxaloacetate carboxy-lyase (transphosphorylating), EC 4.1.1.32
   Oxaloacetate + GTP + H+ => CO2 + GDP + Phosphoenolpyruvate  (cytosol)

2. ATP:pyruvate O2-phosphotransferase, EC 2.7.1.40
   ADP + Phosphoenolpyruvate => ATP + Pyruvate  (cytosol)

3. pyruvate:thiamin diphosphate acetaldehydetransferase, EC 1.2.4.1, 2.2.1.6, 4.1.1.1
   Pyruvate + TPP + H+ => CO2 + 2-Hydroxyethyl-ThPP  (cytosol)

4. (S)-Lactate:NAD+ oxidoreductase, EC 1.1.1.27
   NADH + Pyruvate + H+ => NAD + L-Lactate  (cytosol)

5. pyruvate:ferredoxin 2-oxidoreductase (CoA-acetylating), EC 1.2.7.1
   CoA + Pyruvate + 2 Oxidizedferredoxin => CO2 + Acetyl-CoA + 2 H+ + 2 Reducedferredoxin  (cytosol)

6. acetyl-CoA:enzyme N6-(dihydrolipoyl)lysine S-acetyltransferase, EC 2.3.1.12
   Acetyl-CoA + Dihydrolipoamide <=> CoA + S-Acetyldihydrolipoamide  (cytosol)

7. 2-Phospho-D-glycerate hydro-lyase, EC 4.2.1.11
   2-Phospho-D-glycerate <=> H2O + Phosphoenolpyruvate  (cytosol)

8. ITP:oxaloacetate carboxy-lyase (transphosphorylating), EC 4.1.1.32
   Oxaloacetate + H+ + ITP => CO2 + Phosphoenolpyruvate + IDP  (cytosol)

9. Ethanol:NADP+ oxidoreductase, EC 1.1.1.2, 1.1.1.71
   NADP + Ethanol <=> NADPH + H+ + Acetaldehyde  (cytosol)

10. Acetaldehyde:NAD+ oxidoreductase, EC 1.2.1.3, 1.2.1.5
   H2O + NAD + Acetaldehyde => NADH + Acetate + 2 H+  (cytosol)

11. Ethanol:NAD+ oxidoreductase, EC 1.1.1.1, 1.1.1.71
   NAD + Ethanol <=> NADH + H+ + Acetaldehyde  (cytosol)

12. alpha-D-Glucose 1-phosphate 1,6-phosphomutase, EC 5.4.2.2, 5.4.2.5
   Glucose-1-phosphate <=> D-glucose-6-phosphate  (cytosol)

13. alpha-D-Glucose 6-phosphate ketol-isomerase, EC 5.1.3.15, 5.3.1.9
   D-glucose-6-phosphate <=> beta-D-Glucose 6-phosphate  (cytosol)

14. beta-D-Glucose 6-phosphate ketol-isomerase, EC 5.3.1.9
   beta-D-Glucose 6-phosphate <=> D-fructose-6-phosphate  (cytosol)

15. D-Glyceraldehyde-3-phosphate ketol-isomerase, EC 5.3.1.1
   Glyceraldehyde3-phosphate <=> Glycerone-phosphate  (cytosol)

16. D-Glyceraldehyde-3-phosphate:NAD+ oxidoreductase(phosphorylating), EC 1.2.1.12, 1.2.1.13, 1.2.1.59
   NAD + Phosphate + Glyceraldehyde3-phosphate <=> NADH + 1,3-Bisphospho-D-glycerate  (cytosol)

17. ATP:3-phospho-D-glycerate 1-phosphotransferase, EC 2.7.2.3
   ADP + 1,3-Bisphospho-D-glycerate => ATP + H+ + 3-Phosphoglycerate  (cytosol)

18. 2-Phospho-D-glycerate 2,3-phosphomutase, EC 5.4.2.1, 5.4.2.4
   2-Phospho-D-glycerate <=> 3-Phosphoglycerate  (cytosol)

19. alpha-D-Glucose 1-epimerase, EC 5.1.3.3
   D-Glucose <=> beta-D-Glucose  (cytosol)

20. ATP:D-glucose 6-phosphotransferase, EC 2.7.1.1, 2.7.1.2
   ATP + beta-D-Glucose => ADP + beta-D-Glucose 6-phosphate  (cytosol)

21. Arbutin 6-phosphate glucohydrolase, EC 3.2.1.86
   H2O + Arbutin-6P => Quinol + beta-D-Glucose 6-phosphate  (cytosol)

22. Salicin 6-phosphate glucohydrolase, EC 3.2.1.86
   H2O + Salicin-6P => beta-D-Glucose 6-phosphate + Saligenin  (cytosol)

Subsystem: Glycolysis / Gluconeogenesis